One subsystem of unknown_taxon_SEED_model (freiburgermsu/CommScores), a genome-scale metabolic model of an organism or community that the file does not name: 3 reactions and 6 genes.
The model file names no subsystems; reactions are grouped by the subsystem or pathway that their identifiers have in BiGG, VMH, KEGG or MetaCyc, so a group may be only a fragment of its pathway.

1. L lysine carboxy lyase cadaverine forming, EC 4.1.1.18
   L-Lysine + H+ => CO2 + Cadaverine  (cytosol)
   Genes: (KA_S6_assembly.RAST.CDS.3705 or KA_S6_assembly.RAST.CDS.3705_mRNA) or (KA_S6_assembly.RAST.CDS.2604 or KA_S6_assembly.RAST.CDS.2604_mRNA)

2. L-Lysine 2,3-aminomutase, EC 5.4.3.2
   L-Lysine <=> L-beta-Lysine  (cytosol)
   Genes: KA_S6_assembly.RAST.CDS.2218 or KA_S6_assembly.RAST.CDS.2218_mRNA

3. 6-Amino-2-oxohexanoate cyclation
   2-Oxo-6-aminocaproate => H2O + H+ + delta1-Piperideine-2-carboxylate  (cytosol)
   Genes: unknown gene

Subsystem: Lysine degradation